One subsystem of AGORA2 Lactobacillus brevis DSM 20054, a genome-scale metabolic model of Lactobacillus brevis DSM 20054, version 2.01: 3 reactions and 1 gene.
Reactions are grouped by the subsystem they have in other AGORA2 strains.

- H2O + Melibiose => D-Galactose + D-glucose in the cytoplasm. a-galactosidase (melibiose) (EC 3.2.1.22), encoded by FC61_RS04380.
- H2O + Stachyose <=> D-Galactose + Raffinose in the cytoplasm. a-galactosidase (stachyose) (EC 3.2.1.22), encoded by FC61_RS04380.
- H2O + Raffinose => D-Galactose + Sucrose in the cytoplasm. Raffinose galactohydrolase (EC 3.2.1.22), encoded by FC61_RS04380.

Subsystem: Plant polysaccharide degradation